AGORA2 Klebsiella pneumoniae subsp pneumoniae WGLW1: Vitamin B2 metabolism
Organism: Klebsiella pneumoniae subsp pneumoniae WGLW1
15 reactions and 23 genes.
Reactions are grouped by the subsystem they have in other AGORA2 strains.

1. 3,4-Dihydroxy-2-butanone-4-phosphate synthase (DB4PS), EC 4.1.99.12
   D-ribulose 5-phosphate(2-) → 3,4-dihydroxy-2-butanone 4-phosphate + Formate + H+  (cytoplasm)
   Genes: (HMPREF1305_RS10935 or WP_002901778.1) and HMPREF1305_RS21850
   MetaNetX MNXR26412

2. riboflavin synthase (RBFSa), EC 2.5.1.9
   4-(1-D-Ribitylamino)-5-aminouracil + 3,4-dihydroxy-2-butanone 4-phosphate → 6,7-Dimethyl-8-(1-D-ribityl)lumazine + 2 H2O + phosphate  (cytoplasm)
   Genes: HMPREF1305_RS05855 or WP_001021161.1
   MetaNetX MNXR82301

3. riboflavin synthase (RBFSb), EC 2.5.1.9
   2 6,7-Dimethyl-8-(1-D-ribityl)lumazine → 4-(1-D-Ribitylamino)-5-aminouracil + Riboflavin  (cytoplasm)
   Genes: HMPREF1305_RS14170
   MetaNetX MNXR84099

4. CTP:riboflavin 5-phosphotransferase (RBF5PT)
   CTP + Riboflavin ⇌ CDP + FMN + H+  (cytoplasm)
   Genes: WP_004149910.1

5. Acid Phosphatase (FMN) (ACP1_FMN_), EC 3.1.3.2
   FMN + H2O → phosphate + Riboflavin  (cytoplasm)
   Genes: WP_004151530.1 or WP_004176742.1
   MetaNetX MNXR68280

6. Riboflavin Kinase (RBFK), EC 2.7.1.26
   ATP + Riboflavin → ADP + FMN + H+  (cytoplasm)
   Genes: HMPREF1305_RS04205 and HMPREF1305_RS04205
   KEGG R00549; MetaNetX MNXR103429

7. FMN Adenylyltransferase (FMNAT), EC 2.7.7.2
   ATP + FMN + H+ → FAD + Diphosphate  (cytoplasm)
   Genes: HMPREF1305_RS04205 and HMPREF1305_RS04205
   Rhea 17240; KEGG R00161; MetaNetX MNXR95501

8. FMN reductase (FMNRx), EC 1.5.1.29
   FMN + H+ + NADH → Reduced FMN + NAD+  (cytoplasm)
   Genes: WP_004176611.1 or HMPREF1305_RS09540
   MetaNetX MNXR69003

9. Ferroxidase (FERO), EC 1.16.3.1
   4 Fe2+ + 4 H+ + O2 → 4 Fe3+ + 2 H2O  (cytoplasm)
   Genes: HMPREF1305_RS08890
   MetaNetX MNXR2250

10. GTP cyclohydrolase II (GTPCII), EC 3.5.4.25
   GTP + 3 H2O → 2,5-Diamino-6-hydroxy-4-(5-phosphoribosylamino)-pyrimidine + Formate + 2 H+ + Diphosphate  (cytoplasm)
   Genes: WP_002901778.1 or HMPREF1305_RS10935
   MetaNetX MNXR2835

11. diaminohydroxyphosphoribosylaminopyrimidine deaminase (DHPPDA), EC 3.5.4.26
   2,5-Diamino-6-hydroxy-4-(5-phosphoribosylamino)-pyrimidine + H2O + H+ → 5-Amino-6-(5-phosphoribosylamino)uracil + Ammonium  (cytoplasm)
   Genes: (HMPREF1305_RS05850 and (WP_004177311.1 or HMPREF1305_RS05850)) or HMPREF1305_RS13140 or WP_004176094.1
   MetaNetX MNXR82287

12. 5-amino-6-(5-phosphoribosylamino)uracil reductase (APRAUR), EC 1.1.1.193
   5-Amino-6-(5-phosphoribosylamino)uracil + H+ + NADPH → 5-Amino-6-(5-phosphoribitylamino)uracil + NADP+  (cytoplasm)
   Genes: HMPREF1305_RS05850 or HMPREF1305_RS05850
   MetaNetX MNXR745

13. pyrimidine phosphatase (PMDPHT), EC 3.1.3.-
   5-Amino-6-(5-phosphoribitylamino)uracil + H2O → 4-(1-D-Ribitylamino)-5-aminouracil + phosphate  (cytoplasm)
   Genes: WP_002911505.1
   MetaNetX MNXR4352

14. GTP diphosphokinase (GTPDPK), EC 2.7.6.5
   ATP + GTP → AMP + Guanosine 3-diphosphate 5-triphosphate + H+  (cytoplasm)
   Genes: HMPREF1305_RS20270 or HMPREF1305_RS24830
   MetaNetX MNXR69192

15. 5-Nucleotidase (dTMP) (NTD5_a), EC 3.1.3.35, 3.1.3.5, 3.1.3.89
   H2O + NMN → phosphate + N-Ribosylnicotinamide  (cytoplasm)
   Genes: HMPREF1305_RS01170 or HMPREF1305_RS06325 or HMPREF1305_RS02130
   MetaNetX MNXR15016